AGORA 1.03 Kurthia massiliensis JC30: Vitamin B6 metabolism
Organism: Kurthia massiliensis JC30
7 reactions and 7 genes.

reaction | equation | compartment | EC | gene rule | PMID
E4PD: Erythrose 4-phosphate dehydrogenase | D-Erythrose 4-phosphate + Water + Nicotinamide adenine dinucleotide <-> 4-Phospho-D-erythronate + 2 proton + Nicotinamide adenine dinucleotide - reduced | cytosol | 1.2.1.72 | g.23348.CDS.2373 | -
PLPS: Pyridoxine biosynthesis glutamine amidotransferase | Glyceraldehyde 3-phosphate + L-glutamine + D-ribulose 5-phosphate(2-) -> L-glutamate(1-) + 3 Water + proton + hydrogenphosphate + Pyridoxal 5-phosphate | cytosol | - | g.23348.CDS.1932 or g.23348.CDS.2838 | -
OHPBAT: O-Phospho-4-hydroxy-L-threonine:2-oxoglutarate aminotransferase | L-glutamate(1-) + 2-Oxo-3-hydroxy-4-phosphobutanoate <-> 2-Oxoglutarate + O-Phospho-4-hydroxy-L-threonine | cytosol | 2.6.1.52 | g.23348.CDS.2189 | -
4HTHRS: 4-Hydroxy-L-threonine synthase | Water + O-Phospho-4-hydroxy-L-threonine -> 4-Hydroxy-L-threonine + hydrogenphosphate | cytosol | 4.2.3, 4.2.3.1 | g.23348.CDS.2005 | -
PYDAMK: Pyridoxamine Kinase | ATP + Pyridoxamine -> ADP + proton + Pyridoxamine 5-phosphate | cytosol | 2.7.1.35 | g.23348.CDS.2823 or g.23348.CDS.2166 | -
PYDXK: Pyridoxal Kinase | ATP + Pyridoxal -> ADP + proton + Pyridoxal 5-phosphate | cytosol | 2.7.1.35 | g.23348.CDS.2823 or g.23348.CDS.2166 | -
PYDXNK: Pyridoxine Kinase | ATP + Pyridoxine -> ADP + proton + Pyridoxine 5-phosphate | cytosol | 2.7.1.35 | g.23348.CDS.2823 or g.23348.CDS.2166 | -

Genes: g.23348.CDS.2005, g.23348.CDS.2373, g.23348.CDS.2189, g.23348.CDS.1932, g.23348.CDS.2838, g.23348.CDS.2823, g.23348.CDS.2166